One subsystem of SRR9274951.asm1 (Gibbons-Lab/2021_microbiome_course_data), a genome-scale metabolic model of an organism or community that the file does not name: 3 reactions and 2 genes.
The model file names no subsystems; reactions are grouped by the subsystem or pathway that their identifiers have in BiGG, VMH, KEGG or MetaCyc, so a group may be only a fragment of its pathway.

1. Galactose-6-phosphate isomerase
   D-Galactose 6-phosphate ⇌ D-Tagatose 6-phosphate  (cytosol)

2. Galactose 1 phosphate uridylyltransferase, EC 2.7.7.10, 2.7.7.64
   Alpha-D-Galactose 1-phosphate + H+ + UTP ⇌ Diphosphate + UDPgalactose  (cytosol)
   Genes: k141_12_29

3. Raffinose galactohydrolase, EC 3.2.1.22
   H2O + Raffinose → D-Galactose + Sucrose  (cytosol)
   Genes: k141_11_8

Genes: k141_12_29, k141_11_8

Subsystem: Galactose metabolism